One subsystem of BC01_53 (blhansen/GEM_method_review), a genome-scale metabolic model of an organism or community that the file does not name: 3 reactions and 2 genes.
The model file names no subsystems; reactions are grouped by the subsystem or pathway that their identifiers have in BiGG, VMH, KEGG or MetaCyc, so a group may be only a fragment of its pathway.

- H2O + NAD(1-) + Pristanal c => 2 H+ + NADH(2-) + pristanic acid in the cytoplasm. aldehyde dehydrogenase (pristanal, NAD), encoded by HGNC:403.
- H+ + malonyl-CoA(5-) => acetyl-CoA(4-) + CO2 in the peroxisome. Malonyl-CoA Decarboxylase peroxisomal (EC 4.1.1.9), encoded by HGNC:7150.
- ATP(4-) + coenzyme A(4-) + hexanoate => AMP(2-) + hexanoyl-CoA(4-) + diphosphate(3-) in the cytoplasm. fatty-acid--CoA ligase (hexanoate, n-C6:0), no gene assigned.

Genes: HGNC:403, HGNC:7150

Subsystem: Fatty Acid Metabolism